AGORA 1.03 Ruminococcus sp. SR1/5: Purine synthesis
Organism: Ruminococcus sp. SR1/5
11 reactions and 11 genes.

1. adenylsuccinate lyase, EC 4.3.2.2
   N6-(1,2-Dicarboxyethyl)-AMP <-> AMP + Fumarate  (cytosol)
   Genes: 657323.3.peg.3223

2. adenylosuccinate lyase, EC 4.3.2.2
   (S)-2-[5-Amino-1-(5-phospho-D-ribosyl)imidazole-4-carboxamido]succinate <-> 5-Amino-1-(5-Phospho-D-ribosyl)imidazole-4-carboxamide + Fumarate  (cytosol)
   Genes: 657323.3.peg.3223

3. Phosphoribosylaminoimidazolecarboxamide Formyltransferase, EC 2.1.2.3
   10-Formyltetrahydrofolate + 5-Amino-1-(5-Phospho-D-ribosyl)imidazole-4-carboxamide <-> 5-Formamido-1-(5-phospho-D-ribosyl)imidazole-4-carboxamide + 5,6,7,8-Tetrahydrofolate  (cytosol)
   Genes: 657323.3.peg.61

4. IMP Cyclohydrolase, EC 2.1.2.3, 3.5.4.10
   H2O + IMP <-> 5-Formamido-1-(5-phospho-D-ribosyl)imidazole-4-carboxamide  (cytosol)
   Genes: 657323.3.peg.61

5. Glutamine Phosphoribosyldiphosphate Amidotransferase, EC 2.4.2.14
   L-glutamine + H2O + 5-Phospho-alpha-D-ribose 1-diphosphate -> L-glutamate(1-) + Diphosphate + 5-Phospho-beta-D-ribosylamine  (cytosol)
   Genes: 657323.3.peg.1397 or 657323.3.peg.411

6. phosphoribosylglycinamide synthetase
   ATP + Glycine + 5-Phospho-beta-D-ribosylamine -> ADP + N1-(5-Phospho-D-ribosyl)glycinamide + H+ + phosphate  (cytosol)
   Genes: 657323.3.peg.1623 or 657323.3.peg.1624

7. phosphoribosylglycinamide formyltransferase, irreversible
   10-Formyltetrahydrofolate + N1-(5-Phospho-D-ribosyl)glycinamide -> N2-Formyl-N1-(5-phospho-D-ribosyl)glycinamide + H+ + 5,6,7,8-Tetrahydrofolate  (cytosol)
   Genes: 657323.3.peg.1622

8. Phosphoribosylformylglycinamidine Synthase, EC 6.3.5.3
   ATP + N2-Formyl-N1-(5-phospho-D-ribosyl)glycinamide + L-glutamine + H2O -> ADP + 2-(Formamido)-N1-(5-phospho-D-ribosyl)acetamidine + L-glutamate(1-) + H+ + phosphate  (cytosol)
   Genes: 657323.3.peg.3039

9. phosphoribosylaminoimidazole synthase, EC 6.3.3.1
   ATP + 2-(Formamido)-N1-(5-phospho-D-ribosyl)acetamidine -> ADP + 5-amino-1-(5-phospho-D-ribosyl)imidazole + 2 H+ + phosphate  (cytosol)
   Genes: 657323.3.peg.1621

10. Phosphoribosylaminoimidazole carboxylase
   5-amino-1-(5-phospho-D-ribosyl)imidazole + ATP + Bicarbonate -> 5-amino-1-(5-phospho-D-ribosyl)imidazole-4-carboxylate + ADP + H+ + phosphate  (cytosol)
   Genes: 657323.3.peg.1620

11. phosphoribosylaminoimidazolesuccinocarboxamide synthase, EC 6.3.2.6
   5-amino-1-(5-phospho-D-ribosyl)imidazole-4-carboxylate + L-aspartate(1-) + ATP -> (S)-2-[5-Amino-1-(5-phospho-D-ribosyl)imidazole-4-carboxamido]succinate + ADP + H+ + phosphate  (cytosol)
   Genes: 657323.3.peg.3360